Pathway: Protein export - Geobacillus sp. C56-T3
KEGG pathway gct03060
Organism: Geobacillus sp. C56-T3 (Prokaryotes > Bacteria > Bacilli > Geobacillus)
The steps and any description are KEGG's general ones. This genome's genes are matched to them by orthology.
Class: Genetic Information Processing > Folding, sorting and degradation

Genes
- GC56T3_0126: preprotein translocase, SecY subunit [K03076]
- GC56T3_0091: preprotein translocase, SecE subunit [K03073]
- GC56T3_0458: preprotein translocase, SecG subunit [K03075]
- GC56T3_0909: protein-export membrane protein SecD [K12257]
- GC56T3_0905: preprotein translocase, YajC subunit [K03210]
- GC56T3_1719: membrane protein insertase, YidC/Oxa1 family [K03217]
- GC56T3_3477: membrane protein insertase, YidC/Oxa1 family [K03217]
- GC56T3_3134: preprotein translocase, SecA subunit [K03070; EC 7.4.2.8]
- GC56T3_3181: preprotein translocase, SecA subunit [K03070; EC 7.4.2.8]
- GC56T3_2357: signal recognition particle protein [K03106; EC 3.6.5.4]
- ffs (GC56T3_R0006): SRP RNA; RNA component of signal recognition particle [K01983]
- GC56T3_2359: signal recognition particle-docking protein FtsY [K03110]
- GC56T3_0223: twin-arginine translocation protein, TatA/E family subunit [K03116]
- GC56T3_1998: twin-arginine translocation protein, TatA/E family subunit [K03116]
- GC56T3_0224: Sec-independent protein translocase, TatC subunit [K03118]
- GC56T3_2350: signal peptidase I [K03100; EC 3.4.21.89]
- GC56T3_2881: signal peptidase I [K03100; EC 3.4.21.89]
- GC56T3_2436: lipoprotein signal peptidase [K03101; EC 3.4.23.36]
